One subsystem of EMBL GEMs Rhodococcus hoagii 103S, a genome-scale metabolic model of Rhodococcus hoagii 103S: 8 reactions and 8 genes.
The model file names no subsystems; reactions are grouped by the subsystem or pathway that their identifiers have in BiGG, VMH, KEGG or MetaCyc, so a group may be only a fragment of its pathway.

- Isocitrate → Glyoxylate + Succinate in the cytosol. Isocitrate lyase (EC 4.1.3.1), encoded by WP_005518003.1.
- Acetyl-CoA + Glyoxylate + H2O → CoA + H+ + L-Malate in the cytosol. Malate synthase (EC 2.3.3.9), encoded by WP_013416105.1.
- L-Malate + NAD+ → CO2 + NADH + Pyruvate in the cytosol. Malic enzyme (NAD) (EC 1.1.1.39), encoded by WP_013415403.1.
- L-Malate + NADP+ → CO2 + NADPH + Pyruvate in the cytosol. Malic enzyme (NADP) (EC 1.1.1.40), encoded by WP_013415403.1.
- H2O + Diphosphate → H+ + 2 Phosphate in the cytosol. Inorganic diphosphatase (EC 3.6.1.1), encoded by WP_005515761.1 or WP_013415262.1 or WP_013415270.1.
- H2O + Inorganic triphosphate → H+ + Phosphate + Diphosphate in the cytosol. Inorganic triphosphatase (EC 3.6.1.25), encoded by WP_013415270.1.
- CO2 + H2O + Phosphoenolpyruvate → H+ + Oxaloacetate + Phosphate in the cytosol. Phosphoenolpyruvate carboxylase (EC 4.1.1.31), encoded by WP_041674215.1.
- ATP + Oxaloacetate → ADP + CO2 + Phosphoenolpyruvate in the cytosol. Phosphoenolpyruvate carboxykinase (EC 4.1.1.49), encoded by WP_013417249.1.

Genes: WP_005518003.1, WP_013416105.1, WP_013415403.1, WP_005515761.1, WP_013415262.1, WP_013415270.1, WP_041674215.1, WP_013417249.1

Subsystem: Anaplerotic Reactions